Lactobacillus taiwanensis strain 111z (Tjmoutinho/Lactobacillus): Glycolysis / Gluconeogenesis
Organism: Lactobacillus taiwanensis
17 reactions and 26 genes.
The model file names no subsystems; reactions are grouped by the subsystem or pathway that their identifiers have in BiGG, VMH, KEGG or MetaCyc, so a group may be only a fragment of its pathway.

- ATP + Oxaloacetate → ADP + CO2 + Phosphoenolpyruvate in the cytosol. ATP:oxaloacetate carboxy-lyase (transphosphorylating;phosphoenolpyruvate-forming) (EC 4.1.1.49), encoded by 508451_._16_._peg_._1763.
- Oxaloacetate + ITP ⇌ CO2 + Phosphoenolpyruvate + IDP in the cytosol. ITP:oxaloacetate carboxy-lyase (adding ITP; phosphoenolpyruvate-forming) (EC 4.1.1.32), encoded by 508451_._16_._peg_._1233.
- ATP + Pyruvate ⇌ ADP + Phosphoenolpyruvate + H+ in the cytosol. ATP:pyruvate 2-O-phosphotransferase (EC 2.7.1.40), encoded by 508451_._16_._peg_._767.
- 2-Phospho-D-glycerate ⇌ H2O + Phosphoenolpyruvate in the cytosol. 2-phospho-D-glycerate hydro-lyase (phosphoenolpyruvate-forming) (EC 4.2.1.11), encoded by 508451_._16_._peg_._1260 or 508451_._16_._peg_._534 or 508451_._16_._peg_._891.
- H2O + Salicin-6P → beta-D-Glucose 6-phosphate + Saligenin in the cytosol. Salicin 6-phosphate glucohydrolase (EC 3.2.1.86), encoded by (508451_._16_._peg_._1947 or 508451_._16_._peg_._1948 or 508451_._16_._peg_._955 or 508451_._16_._peg_._962 or 508451_._16_._peg_._967) or (508451_._16_._peg_._1947 or 508451_._16_._peg_._1948 or 508451_._16_._peg_._955 or 508451_._16_._peg_._962 or 508451_._16_._peg_._967).
- beta-D-Glucose 6-phosphate ⇌ D-fructose-6-phosphate in the cytosol. beta-D-Glucose 6-phosphate ketol-isomerase (EC 5.3.1.9), encoded by 508451_._16_._peg_._1624.
- D-glucose-6-phosphate ⇌ beta-D-Glucose 6-phosphate in the cytosol. alpha-D-Glucose 6-phosphate ketol-isomerase (EC 5.1.3.15, 5.3.1.9), encoded by 508451_._16_._peg_._1624.
- NAD + Phosphate + Glyceraldehyde3-phosphate ⇌ NADH + H+ + 1,3-Bisphospho-D-glycerate in the cytosol. D-Glyceraldehyde-3-phosphate:NAD+ oxidoreductase(phosphorylating) (EC 1.2.1.12, 1.2.1.59), encoded by 508451_._16_._peg_._1263.
- ATP + 3-Phosphoglycerate ⇌ ADP + 1,3-Bisphospho-D-glycerate in the cytosol. ATP:3-phospho-D-glycerate 1-phosphotransferase (EC 2.7.2.3), encoded by 508451_._16_._peg_._1262.
- Oxaloacetate + GTP → CO2 + GDP + Phosphoenolpyruvate in the cytosol. GTP:oxaloacetate carboxy-lyase (adding GTP;phosphoenolpyruvate-forming) (EC 4.1.1.32), encoded by 508451_._16_._peg_._1233.
- NAD + L-Lactate ⇌ NADH + Pyruvate + H+ in the cytosol. (S)-Lactate:NAD+ oxidoreductase (EC 1.1.1.27), encoded by (508451_._16_._peg_._1454 or 508451_._16_._peg_._292 or 508451_._16_._peg_._523 or 508451_._16_._peg_._875) or (508451_._16_._peg_._1454 or 508451_._16_._peg_._292 or 508451_._16_._peg_._523 or 508451_._16_._peg_._875).
- Glyceraldehyde3-phosphate ⇌ Glycerone-phosphate in the cytosol. D-glyceraldehyde-3-phosphate aldose-ketose-isomerase (EC 5.3.1.1), encoded by 508451_._16_._peg_._1261.
- H2O + Arbutin-6P → Quinol + beta-D-Glucose 6-phosphate in the cytosol. Arbutin 6-phosphate glucohydrolase (EC 3.2.1.86), encoded by (508451_._16_._peg_._1947 or 508451_._16_._peg_._1948 or 508451_._16_._peg_._955 or 508451_._16_._peg_._962 or 508451_._16_._peg_._967) or (508451_._16_._peg_._1947 or 508451_._16_._peg_._1948 or 508451_._16_._peg_._955 or 508451_._16_._peg_._962 or 508451_._16_._peg_._967).
- 2-Phospho-D-glycerate ⇌ 3-Phosphoglycerate in the cytosol. 2-Phospho-D-glycerate 2,3-phosphomutase (EC 5.4.2.1, 5.4.2.11, 5.4.2.12), encoded by 508451_._16_._peg_._1780 or 508451_._16_._peg_._810.
- NAD + Ethanol ⇌ NADH + H+ + Acetaldehyde in the cytosol. Ethanol:NAD+ oxidoreductase (EC 1.1.1.1, 1.1.1.71), encoded by (508451_._16_._peg_._1017 or 508451_._16_._peg_._1492 or 508451_._16_._peg_._1973) or (508451_._16_._peg_._1017 or 508451_._16_._peg_._1492 or 508451_._16_._peg_._1973).
- Glucose-1-phosphate ⇌ D-glucose-6-phosphate in the cytosol. alpha-D-Glucose 1-phosphate 1,6-phosphomutase (EC 5.4.2.2, 5.4.2.5), encoded by 508451_._16_._peg_._935.
- D-Glucose ⇌ beta-D-Glucose in the cytosol. D-glucose 1-epimerase (EC 5.1.3.3), encoded by 508451_._16_._peg_._1276.

Genes: 508451_._16_._peg_._1763, 508451_._16_._peg_._1233, 508451_._16_._peg_._767, 508451_._16_._peg_._1947, 508451_._16_._peg_._1948, 508451_._16_._peg_._955, 508451_._16_._peg_._962, 508451_._16_._peg_._967, 508451_._16_._peg_._1263, 508451_._16_._peg_._1624, 508451_._16_._peg_._1454, 508451_._16_._peg_._292, 508451_._16_._peg_._523, 508451_._16_._peg_._875, 508451_._16_._peg_._1261, 508451_._16_._peg_._1262, 508451_._16_._peg_._1780, 508451_._16_._peg_._810, 508451_._16_._peg_._1017, 508451_._16_._peg_._1492, 508451_._16_._peg_._1973, 508451_._16_._peg_._1260, 508451_._16_._peg_._534, 508451_._16_._peg_._891, 508451_._16_._peg_._935, 508451_._16_._peg_._1276